Thiamine metabolism in Lactiplantibacillus plantarum
Subsystem of Lactobacillus plantarum strain MHO2.9 (Tjmoutinho/Lactobacillus), a genome-scale metabolic model of Lactiplantibacillus plantarum. It holds 8 reactions and 7 genes.
The model file names no subsystems; reactions are grouped by the subsystem or pathway that their identifiers have in BiGG, VMH, KEGG or MetaCyc, so a group may be only a fragment of its pathway.

1. ATP:thiamine diphosphotransferase, EC 2.7.6.2
   ATP + Thiamin ⇌ AMP + TPP + H+  (cytosol)
   Genes: 1590_._338_._peg_._2108

2. ATP:thiamin-phosphate phosphotransferase, EC 2.7.4.16
   ATP + H+ + Thiamine phosphate ⇌ ADP + TPP  (cytosol)
   Genes: 1590_._338_._peg_._1808

3. Thiamin hydrolase, EC 3.5.99.2
   H2O + Thiamin → H+ + Toxopyrimidine + 4-Methyl-5--2-hydroxyethyl-thiazole  (cytosol)
   Genes: 1590_._338_._peg_._771

4. ATP:4-amino-5-hydroxymethyl-2-methylpyrimidine 5-phosphotransferase, EC 2.7.1.49
   ATP + Toxopyrimidine ⇌ ADP + H+ + 4-Amino-5-phosphomethyl-2-methylpyrimidine  (cytosol)
   Genes: 1590_._338_._peg_._2

5. ATP:4-amino-2-methyl-5-phosphomethylpyrimidine phosphotransferase, EC 2.7.4.7
   ATP + H+ + 4-Amino-5-phosphomethyl-2-methylpyrimidine ⇌ ADP + 4-Amino-2-methyl-5-diphosphomethylpyrimidine  (cytosol)
   Genes: 1590_._338_._peg_._2

6. 2-methyl-4-amino-5-hydroxymethylpyrimidine-diphosphate:4-methyl-5-(2-phosphoethyl)-thiazole 2-methyl-4-aminopyridine-5-methenyltransferase, EC 2.5.1.3
   4-Methyl-5--2-phosphoethyl-thiazole + 4-Amino-2-methyl-5-diphosphomethylpyrimidine ⇌ PPi + Thiamine phosphate  (cytosol)
   Genes: 1590_._338_._peg_._1

7. ATP:4-methyl-5-(2-hydroxyethyl)-thiazole 2-phosphotransferase, EC 2.7.1.50
   ATP + 4-Methyl-5--2-hydroxyethyl-thiazole ⇌ ADP + H+ + 4-Methyl-5--2-phosphoethyl-thiazole  (cytosol)
   Genes: 1590_._338_._peg_._3

8. 1-Deoxy-D-xylulose-5-phosphate pyruvate-lyase (carboxylating), EC 2.2.1.7
   Pyruvate + H+ + Glyceraldehyde3-phosphate → CO2 + 1-deoxy-D-xylulose5-phosphate  (cytosol)
   Genes: 1590_._338_._peg_._1036